One subsystem of SGB_006 (petemeng/metagenomics-best-practices), a genome-scale metabolic model of an organism or community that the file does not name: 3 reactions and 1 gene.

1. rxn04674, EC 2.1.1.163
   S-Adenosyl-L-methionine + Demethylphylloquinone → H+ + S-Adenosyl-homocysteine + Vitamin K1  (cytosol)
   Genes: SGB_006__k141_14946_12

2. S-adenosylmethione:2-demthylmenaquinole methyltransferase (menaquinone 8), EC 2.1.1.163
   S-Adenosyl-L-methionine + 2-Demethylmenaquinol 8 → H+ + S-Adenosyl-homocysteine + Menaquinol 8  (cytosol)
   Genes: SGB_006__k141_14946_12

3. RXN-9220, EC 2.1.1.163
   S-Adenosyl-L-methionine + 2-[(2E,6E,10E,14E,18E)-3,7,11,15,19,23-hexamethyltetracosa-2,6,10,14,18,22-hexaen-1-yl]naphthalene-1,4-diol → H+ + S-Adenosyl-homocysteine + Menaquinol6  (cytosol)
   Genes: SGB_006__k141_14946_12

Subsystem: menaquinol-8 biosynthesis